One subsystem of AGORA2 Salmonella enterica subsp enterica serovar Typhimurium str STm10, a genome-scale metabolic model of Salmonella enterica subsp enterica serovar Typhimurium str STm10, version 2.01: 29 reactions and 60 genes.

reaction | equation | compartment | EC | gene rule | PMID
alpha-D-mannosyl-3-phosphoglycerate phosphohydrolase | 2-(alpha-D-Mannosyl)-3-phosphoglycerate + H2O <=> H+ + 2(alpha-D-Mannosyl)-D-glycerate + phosphate | cytosol | - | WP_000127031.1 | -
ATP:erythritol 4-phosphotransferase | ATP + Erythritol <=> ADP + D-Erythritol 4-phosphate | cytosol | - | WP_001742382.1 or B578_RS47290 | -
Fructose-2, 6-Bisphosphate 2-Phosphatase | beta-D-fructofuranose 2,6-bisphosphate(4-) + H2O => D-Fructose 6-phosphate + phosphate | cytosol | 3.1.3.46 | B578_RS47380 or B578_RS30000 or B578_RS37470 | -
ADP:D-fructose-6-phosphate 1-phosphotransferase | ADP + D-Fructose 6-phosphate <=> AMP + D-Fructose 1,6-bisphosphate + H+ | cytosol | - | WP_001520529.1 or B578_RS42750 or WP_000350272.1 or B578_RS43210 or WP_000844728.1 | -
mannitol-1-phosphate 5-dehydrogenase | D-Mannitol 1-phosphate + NAD+ <=> D-Fructose 6-phosphate + H+ + NADH | cytosol | 1.1.1.17 | (WP_000645391.1 or B578_RS43725) or (WP_000645391.1 or B578_RS43725) | -
Mannose-6-Phosphate Isomerase | D-Mannose 6-phosphate <=> D-Fructose 6-phosphate | cytosol | 5.3.1.8 | WP_001170627.1 or B578_RS47215 or B578_RS35680 or B578_RS40465 or B578_RS35585 | -
sorbitol-6-phosphate dehydrogenase | NAD+ + D-Sorbitol 6-phosphate <=> D-Fructose 6-phosphate + H+ + NADH | cytosol | 1.1.1.140 | B578_RS49495 or B578_RS49495 | -
L-fucose isomerase | L-fucose <=> L-fuculose | cytosol | 5.3.1.25 | B578_RS48790 or WP_000724126.1 | -
L-fuculokinase | ATP + L-fuculose => ADP + L-Fuculose 1-phosphate + H+ | cytosol | 2.7.1.51 | B578_RS48785 or WP_000806780.1 | -
L-fuculose 1-phosphate aldolase | L-Fuculose 1-phosphate <=> Dihydroxyacetone phosphate + (S)-lactaldehyde | cytosol | 4.1.2.17 | B578_RS48800 or B578_RS28675 | -
D-Fructose 1-Phosphate D-Glyceraldehyde-3-Phosphate-Lyase | D-Fructose 1-phosphate <=> Dihydroxyacetone phosphate + D-Glyceraldehyde | cytosol | 4.1.2.13 | B578_RS27790 | -
Rhamnulose-1-phosphate aldolase | L-Rhamnulose 1-phosphate <=> Dihydroxyacetone phosphate + (S)-lactaldehyde | cytosol | 4.1.2.19 | WP_001179685.1 or B578_RS47085 | -
Triokinase | ATP + D-Glyceraldehyde => ADP + Glyceraldehyde 3-phosphate + H+ | cytosol | 2.7.1.28 | WP_000706479.1 or WP_001520562.1 or B578_RS48875 or B578_RS29645 or WP_000706331.1 or B578_RS37620 | -
Fucokinase | ATP + L-fucose => ADP + L-Fucose 1-phosphate + H+ | cytosol | 2.7.1.52 | WP_000091249.1 or WP_001520582.1 or B578_RS35110 | -
mannose-1-phosphate guanylyltransferase | GTP + H+ + D-Mannose 1-phosphate => GDP-alpha-D-mannose(2-) + Diphosphate | cytosol | 2.7.7.13 | WP_001250067.1 or WP_001250067.1 | -
GDP-D-Mannose Dehydratase | GDP-alpha-D-mannose(2-) => GDP-4-dehydro-6-deoxy-alpha-D-mannose(2-) + H2O | cytosol | 4.2.1.47 | B578_RS35565 or WP_000048160.1 | -
GDP-L-Fucose Synthase | GDP-4-dehydro-6-deoxy-alpha-D-mannose(2-) + H+ + NADPH => GDP-L-fucose(2-) + NADP+ | cytosol | 1.1.1.271 | B578_RS35570 | -
Mannose-1-Phosphate Guanylyltransferase (GDP) | GDP + H+ + D-Mannose 1-phosphate => GDP-alpha-D-mannose(2-) + phosphate | cytosol | 2.7.7.22 | (B578_RS35585 or B578_RS35680) or (B578_RS35680 or B578_RS35585) | -
Alpha-galactosidase (EC 3.2.1.22) | H2O + mannotriose (beta-1,4) <=> D-Galactose + Melibiose | cytosol | 3.2.1.22 | B578_RS34340 | -
mannitol:NAD+ 1-oxidoreductase | D-Mannitol + NAD+ <=> H+ + D-Mannose + NADH | cytosol | - | WP_000965538.1 | -
Hexokinase (D-Mannose:ATP) | ATP + D-Mannose => ADP + H+ + D-Mannose 6-phosphate | cytosol | 2.7.1.1, 2.7.1.7 | - | -
Phosphomannomutase | D-Mannose 1-phosphate <=> D-Mannose 6-phosphate | cytosol | 5.4.2.8 | WP_001103643.1 or B578_RS35685 or B578_RS35590 | -
L-rhamnose isomerase | L-Rhamnose <=> L-Rhamnulose | cytosol | 5.3.1.14 | (B578_RS47090 or WP_000211463.1) or (WP_000211463.1 or B578_RS47090) | -
rhamnulokinase | ATP + L-Rhamnulose => ADP + H+ + L-Rhamnulose 1-phosphate | cytosol | 2.7.1.5 | WP_000143970.1 or B578_RS47095 | -
D-Sorbitol Dehydrogenase (D-Fructose Producing) | NAD+ + D-glucitol => D-Fructose + H+ + NADH | cytosol | 1.1.1.14, 1.1.1.15 | - | -
Hexokinase (D-Fructose:ATP) | ATP + D-Fructose => ADP + D-Fructose 6-phosphate + H+ | cytosol | 2.7.1.1, 2.7.1.4 | WP_001741941.1 or B578_RS47195 | -
Ketohexokinase | ATP + D-Fructose => ADP + D-Fructose 1-phosphate + H+ | cytosol | 2.7.1.3 | B578_RS40275 | -
xylose isomerase | D-glucose <=> D-Fructose | cytosol | 5.3.1.5 | (WP_001149561.1 or B578_RS43850) or (B578_RS29120 or WP_000790037.1) | -
salicylaldehyde:NAD+ oxidoreductase | H2O + NAD+ + Salicylaldehyde <=> 2 H+ + NADH + Salicylic acid, o-Hydroxybenzoic acid | cytosol | - | WP_001289141.1 or WP_000799940.1 or B578_RS44425 | -

Genes: WP_001520529.1, B578_RS42750, WP_000350272.1, B578_RS43210, WP_000844728.1, WP_000127031.1, WP_001742382.1, B578_RS47290, B578_RS27790, B578_RS47380, B578_RS30000, B578_RS37470, B578_RS48790, WP_000724126.1, B578_RS48785, WP_000806780.1, B578_RS48800, B578_RS28675, WP_000091249.1, WP_001520582.1, B578_RS35110, B578_RS35570, B578_RS35565, WP_000048160.1, WP_001741941.1, B578_RS47195, B578_RS40275, WP_000645391.1, B578_RS43725, WP_001250067.1, B578_RS35585, B578_RS35680, WP_001170627.1, B578_RS47215, B578_RS40465, B578_RS34340, WP_000965538.1, WP_001103643.1, B578_RS35685, B578_RS35590, B578_RS47090, WP_000211463.1, WP_000143970.1, B578_RS47095, WP_001179685.1, B578_RS47085, B578_RS49495, WP_001289141.1, WP_000799940.1, B578_RS44425, WP_000706479.1, WP_001520562.1, B578_RS48875, B578_RS29645, WP_000706331.1, B578_RS37620, WP_001149561.1, B578_RS43850, B578_RS29120, WP_000790037.1

Subsystem: Fructose and mannose metabolism